Pantothenate and CoA biosynthesis - Escherichia coli O145:H28 RM13514 (EHEC)
KEGG pathway ecoo00770
Organism: Escherichia coli O145:H28 RM13514 (EHEC) (Prokaryotes > Bacteria > Enterobacteria > Escherichia)
Projected from a reference pathway through KEGG orthologs, so not all of it need apply to this organism.
Class: Metabolism > Metabolism of cofactors and vitamins

Pantothenate biosynthesis, valine/L-aspartate => pantothenate (module M00119, complete in this genome)
1) L-Valine <=> 3-Methyl-2-oxobutanoic acid. L-Valine + 2-Oxoglutarate <=> 3-Methyl-2-oxobutanoic acid + L-Glutamate (R01214, EC 2.6.1.42). Catalysed by branched-chain amino acid aminotransferase: ilvE (ECRM13514_4830).
2) 3-Methyl-2-oxobutanoic acid => 2-Dehydropantoate. 5,10-Methylenetetrahydrofolate + 3-Methyl-2-oxobutanoic acid + H2O <=> Tetrahydrofolate + 2-Dehydropantoate (R01226, EC 2.1.2.11). Catalysed by 3-methyl-2-oxobutanoate hydroxymethyltransferase: panB (ECRM13514_0139).
3) 2-Dehydropantoate <=> (R)-Pantoate. (R)-Pantoate + NADP+ <=> 2-Dehydropantoate + NADPH + H+ (R02472, EC 1.1.1.169). Catalysed by 2-dehydropantoate 2-reductase: apbA (ECRM13514_0419).
4) New starting compound: L-Aspartate => beta-Alanine. L-Aspartate <=> beta-Alanine + CO2 (R00489, EC 4.1.1.11). Catalysed by aspartate 1-decarboxylase: panD (ECRM13514_0134).
5) (R)-Pantoate + beta-Alanine => Pantothenate. ATP + (R)-Pantoate + beta-Alanine <=> AMP + Diphosphate + Pantothenate (R02473, EC 6.3.2.1). Catalysed by pantoate--beta-alanine ligase: panC (ECRM13514_0138).

Coenzyme A biosynthesis, pantothenate => CoA (module M00120, complete in this genome)
1) Pantothenate => D-4'-Phosphopantothenate. ATP + Pantothenate <=> ADP + D-4'-Phosphopantothenate (R03018, EC 2.7.1.33). Catalysed by type I pantothenate kinase: coaA (ECRM13514_5094).
2) D-4'-Phosphopantothenate => (R)-4'-Phosphopantothenoyl-L-cysteine. CTP + D-4'-Phosphopantothenate + L-Cysteine <=> CMP + Diphosphate + (R)-4'-Phosphopantothenoyl-L-cysteine (R04231, EC 6.3.2.5). Catalysed by phosphopantothenoylcysteine decarboxylase / phosphopantothenate---cysteine ligase: dfp (ECRM13514_4628).
3) (R)-4'-Phosphopantothenoyl-L-cysteine => Pantetheine 4'-phosphate. (R)-4'-Phosphopantothenoyl-L-cysteine <=> Pantetheine 4'-phosphate + CO2 (R03269, EC 4.1.1.36). Catalysed by phosphopantothenoylcysteine decarboxylase / phosphopantothenate---cysteine ligase: dfp.
4) Pantetheine 4'-phosphate <=> Dephospho-CoA. ATP + Pantetheine 4'-phosphate <=> Diphosphate + Dephospho-CoA (R03035, EC 2.7.7.3). Catalysed by pantetheine-phosphate adenylyltransferase: coaD (ECRM13514_4623).
5) Dephospho-CoA => CoA. ATP + Dephospho-CoA <=> ADP + CoA (R00130, EC 2.7.1.24). Catalysed by dephospho-CoA kinase: coaE (ECRM13514_0106).

Further reactions
  Pantetheine 4'-phosphate <=> Dephospho-CoA. Dephospho-CoA + H2O <=> Pantetheine 4'-phosphate + AMP (R03036, EC 3.6.1.9). Catalysed by nucleoside triphosphate diphosphatase: mazG (ECRM13514_3640).
  CoA + Apo-[acyl-carrier protein] => Acyl-carrier protein + Adenosine 3',5'-bisphosphate. CoA + Apo-[acyl-carrier protein] <=> Adenosine 3',5'-bisphosphate + Acyl-carrier protein (R01625, EC 2.7.8.7, 2.7.8.-). Catalysed by holo-[acyl-carrier protein] synthase: acpS (ECRM13514_3390); enterobactin synthetase component D / holo-[acyl-carrier protein] synthase: entD (ECRM13514_0603); 4'-phosphopantetheinyl transferase: ECRM13514_4448.
  Acyl-carrier protein => Pantetheine 4'-phosphate + Apo-[acyl-carrier protein]. Acyl-carrier protein + H2O <=> Pantetheine 4'-phosphate + Apo-[acyl-carrier protein] (R01623, EC 3.1.4.14). Catalysed by acyl carrier protein phosphodiesterase: yajB (ECRM13514_0441).
  Pyruvate => (S)-2-Acetolactate. (S)-2-Acetolactate + CO2 <=> 2 Pyruvate (R00226, EC 2.2.1.6). Catalysed by acetolactate synthase I/II/III large subunit: ilvI (ECRM13514_0081), ilvB (ECRM13514_4741), ilvG (ECRM13514_4828); acetolactate synthase I/III small subunit: ilvH (ECRM13514_0082), ilvN (ECRM13514_4740); acetolactate synthase II small subunit: ilvM (ECRM13514_4829).
  (S)-2-Acetolactate => (R)-2,3-Dihydroxy-3-methylbutanoate. (R)-2,3-Dihydroxy-3-methylbutanoate + NADP+ <=> (S)-2-Acetolactate + NADPH + H+ (R04439, EC 1.1.1.86). Catalysed by ketol-acid reductoisomerase: ilvC (ECRM13514_4834).
  (R)-2,3-Dihydroxy-3-methylbutanoate => 3-Methyl-2-oxobutanoic acid. (R)-2,3-Dihydroxy-3-methylbutanoate <=> 3-Methyl-2-oxobutanoic acid + H2O (R04441, EC 4.2.1.9). Catalysed by dihydroxy-acid dehydratase: ilvD (ECRM13514_4831).
  5,6-Dihydrouracil <=> Uracil. 5,6-Dihydrouracil + NAD+ <=> Uracil + NADH + H+ (R00977, EC 1.3.1.1). Catalysed by dihydropyrimidine dehydrogenase (NAD+) subunit PreT: ECRM13514_2908; dihydropyrimidine dehydrogenase (NAD+) subunit PreA: yeiA (ECRM13514_2909).
  5,6-Dihydrouracil => 3-Ureidopropionate. 5,6-Dihydrouracil + H2O <=> 3-Ureidopropionate (R02269, EC 3.5.2.2). Catalysed by dihydropyrimidinase: ygeZ (ECRM13514_3728).
  Pantetheine => Pantetheine 4'-phosphate. ATP + Pantetheine <=> ADP + Pantetheine 4'-phosphate (R02971, EC 2.7.1.33). Catalysed by type I pantothenate kinase: coaA.
  N-((R)-Pantothenoyl)-L-cysteine => (R)-4'-Phosphopantothenoyl-L-cysteine. ATP + N-((R)-Pantothenoyl)-L-cysteine <=> ADP + (R)-4'-Phosphopantothenoyl-L-cysteine (R04391, EC 2.7.1.33). Catalysed by type I pantothenate kinase: coaA.

Modules complete in this genome
  Valine/isoleucine biosynthesis, pyruvate => valine / 2-oxobutanoate => isoleucine (M00019)
  Pantothenate biosynthesis, valine/L-aspartate => pantothenate (M00119)
  Coenzyme A biosynthesis, pantothenate => CoA (M00120)
